alpha-Linolenic acid metabolism in [Clostridium] sp. CAG:557 (metagenomic species pangenome msp_1011)
Subsystem of Gut microbiome atlas model msp_1011, a genome-scale metabolic model of [Clostridium] sp. CAG:557 (metagenomic species pangenome msp_1011). It holds 4 reactions.
The model file names no subsystems; reactions are grouped by the subsystem or pathway that their identifiers have in BiGG, VMH, KEGG or MetaCyc, so a group may be only a fragment of its pathway.

- ATP + CoA + H+ + OPC-8:0 → PPi + AMP + OPC8-CoA in the cytosol. rxn07677 (EC 6.2.1.-), no gene assigned.
- H2O + trans-2-Enoyl-OPC8-CoA → 3-Hydroxy-OPC8-CoA in the cytosol. rxn07679 (EC 4.2.1.17, 4.2.1.74), no gene assigned.
- H2O + trans-2-Enoyl-OPC6-CoA → 3-Hydroxy-OPC6-CoA in the cytosol. rxn07683 (EC 4.2.1.17, 4.2.1.74), no gene assigned.
- H2O + trans-2-Enoyl-OPC4-CoA → 3-Hydroxy-OPC4-CoA in the cytosol. rxn07687 (EC 4.2.1.17, 4.2.1.74), no gene assigned.